Valine, leucine, and isoleucine metabolism in Enterococcus faecium E1574
Subsystem of AGORA2 Enterococcus faecium E1574, a genome-scale metabolic model of Enterococcus faecium E1574, version 2.01. It holds 7 reactions and 4 genes.

- H+ + Pyruvate + Thiamine diphosphate -> CO2 + Hydroxy ethyl Thiamin diphosphate in the cytosol. pyruvatethiamin diphosphate acetaldehydetransferase (EC 2.2.1.6), encoded by OI7_RS09930 or (OI7_RS07160 and OI7_RS07155). MetaNetX MNXR73600.
- 2-Oxoglutarate + L-isoleucine <-> 3-methyl-2-oxopentanoate + L-glutamate in the cytosol. Isoleucine Transaminase (EC 2.6.1.42), encoded by 1138897.3.288_18.peg. Rhea 24804; KEGG R02199; MetaNetX MNXR96228.
- 3-methyl-2-oxopentanoate + CoA + NAD+ -> 2-methylbutanoyl-CoA(4-) + CO2 + NADH in the cytosol. 2-oxoisovalerate dehydrogenase (acylating; 3-methyl-2-oxopentanoate) (EC 1.2.1.25), no gene assigned. MetaNetX MNXR79602.
- 2-Oxoglutarate + L-leucine <-> 4-methyl-2-oxopentanoate + L-glutamate in the cytosol. Leucine Transaminase (EC 2.6.1.42, 2.6.1.6, 2.6.1.67), encoded by 1138897.3.288_18.peg. Rhea 18324; KEGG R01090; MetaNetX MNXR96229.
- 4-methyl-2-oxopentanoate + CoA + NAD+ <-> CO2 + Isovaleryl-CoA + NADH in the cytosol. 2-oxoisovalerate dehydrogenase (acylating; 4-methyl-2-oxopentaoate) (EC 1.2.1.25), no gene assigned. MetaNetX MNXR3955.
- 2-Oxoglutarate + L-valine <-> 3-methyl-2-oxobutanoate + L-glutamate in the cytosol. Valine Transaminase (EC 2.6.1.42, 2.6.1.6), encoded by 1138897.3.288_18.peg. KEGG R01214; MetaNetX MNXR96230.
- S-Acetyldihydrolipoamide + Thiamine diphosphate -> Hydroxy ethyl Thiamin diphosphate + lipoamide in the cytosol. Lipoamide synthase (EC 1.2.4.1), encoded by OI7_RS07160 and OI7_RS07155. MetaNetX MNXR79609.

Genes: OI7_RS09930, OI7_RS07160, OI7_RS07155, 1138897.3.288_18.peg